Tetrahydrobiopterin metabolism in Escherichia coli HM46
Subsystem of AGORA2 Escherichia coli HM46, a genome-scale metabolic model of Escherichia coli HM46, version 2.01. It holds 3 reactions and 2 genes.

1. 6, 7-Dihydropteridine Reductase, EC 1.5.1.34
   6,7-dihydrobiopterin + H+ + NADH -> NAD+ + 5,6,7,8-tetrahydrobiopterin  (cytosol)
   Genes: HM46_RS16345

2. GTP Cyclohydrolase I, EC 3.5.4.16
   GTP + H2O -> 7,8-dihydroneopterin 3-triphosphate(4-) + Formate + H+  (cytosol)
   Genes: 1308982.3.3294_1.peg

3. NADPH:6, 7-Dihydropteridine Oxidoreductase Ec:1.5.1.34
   6,7-dihydrobiopterin + H+ + NADPH -> NADP+ + 5,6,7,8-tetrahydrobiopterin  (cytosol)
   Genes: HM46_RS16345